# Microbial metabolism in diverse environments - Rhodococcoides fascians PBTS 2 (part 1 of 2)
KEGG pathway rhs01120
Organism: Rhodococcoides fascians PBTS 2 (Prokaryotes > Bacteria > Actinomycetota > Rhodococcoides)
The steps and any description are KEGG's general ones. This genome's genes are matched to them by orthology.
Class: Pathway map

Pentose phosphate pathway (Pentose phosphate cycle) (module M00004, complete in this genome)
1) beta-D-Glucose 6-phosphate <=> D-Glucono-1,5-lactone 6-phosphate. beta-D-Glucose 6-phosphate + NADP+ <=> D-Glucono-1,5-lactone 6-phosphate + NADPH + H+ (R02736, EC 1.1.1.363, 1.1.1.49). Catalysed by glucose-6-phosphate 1-dehydrogenase: zwf (A3Q41_00647), zwf1 (A3Q41_03718), zwf2 (A3Q41_03923). Alternatively: beta-D-Glucose 6-phosphate + NAD+ <=> D-Glucono-1,5-lactone 6-phosphate + NADH + H+ (R10907, EC 1.1.1.363). Catalysed by glucose-6-phosphate 1-dehydrogenase: zwf, zwf1, zwf2.
2) D-Glucono-1,5-lactone 6-phosphate <=> 6-Phospho-D-gluconate. D-Glucono-1,5-lactone 6-phosphate + H2O <=> 6-Phospho-D-gluconate (R02035, EC 3.1.1.31). Catalysed by 6-phosphogluconolactonase: pgl (A3Q41_03921).
3) 6-Phospho-D-gluconate <=> D-Ribulose 5-phosphate. 6-Phospho-D-gluconate + NADP+ <=> D-Ribulose 5-phosphate + CO2 + NADPH + H+ (R01528, EC 1.1.1.44). Catalysed by 6-phosphogluconate dehydrogenase: gntZ (A3Q41_01543), gndA (A3Q41_04078). Alternatively: 6-Phospho-D-gluconate + NAD+ <=> D-Ribulose 5-phosphate + CO2 + NADH + H+ (R10221, EC 1.1.1.343). Catalysed by 6-phosphogluconate dehydrogenase: gntZ, gndA.
4) D-Ribulose 5-phosphate <=> D-Xylulose 5-phosphate (R01529, EC 5.1.3.1). Catalysed by ribulose-phosphate 3-epimerase: rpe (A3Q41_03906).
5) From the product of step 3: D-Ribulose 5-phosphate <=> D-Ribose 5-phosphate. D-Ribose 5-phosphate <=> D-Ribulose 5-phosphate (R01056, EC 5.3.1.6). Catalysed by ribose 5-phosphate isomerase B: rpiB (A3Q41_04538).
6) D-Ribose 5-phosphate + D-Xylulose 5-phosphate <=> Sedoheptulose 7-phosphate + D-Glyceraldehyde 3-phosphate. Sedoheptulose 7-phosphate + D-Glyceraldehyde 3-phosphate <=> D-Ribose 5-phosphate + D-Xylulose 5-phosphate (R01641, EC 2.2.1.1). Catalysed by transketolase: fas2 (A3Q41_01644), tkt (A3Q41_03925).
7) Sedoheptulose 7-phosphate + D-Glyceraldehyde 3-phosphate <=> D-Erythrose 4-phosphate + D-Fructose 6-phosphate (R08575, EC 2.2.1.2). Catalysed by transaldolase: tal (A3Q41_03924).
8) D-Erythrose 4-phosphate + D-Xylulose 5-phosphate <=> D-Fructose 6-phosphate + D-Glyceraldehyde 3-phosphate. D-Fructose 6-phosphate + D-Glyceraldehyde 3-phosphate <=> D-Erythrose 4-phosphate + D-Xylulose 5-phosphate (R01067, EC 2.2.1.1). Catalysed by transketolase: fas2, tkt.
9) D-Fructose 6-phosphate <=> alpha-D-Glucose 6-phosphate. alpha-D-Glucose 6-phosphate <=> D-Fructose 6-phosphate (R13199, EC 5.3.1.9). Catalysed by glucose-6-phosphate isomerase: pgi (A3Q41_02738).
10) alpha-D-Glucose 6-phosphate <=> beta-D-Glucose 6-phosphate (R02739, EC 5.3.1.9). Catalysed by glucose-6-phosphate isomerase: pgi.

Phosphate acetyltransferase-acetate kinase pathway, acetyl-CoA => acetate (module M00579, complete in this genome)
1) Acetyl-CoA <=> Acetyl phosphate. Acetyl-CoA + Orthophosphate <=> CoA + Acetyl phosphate (R00230, EC 2.3.1.8). Catalysed by phosphate acetyltransferase: pta (A3Q41_00715).
2) Acetyl phosphate <=> Acetate. ATP + Acetate <=> ADP + Acetyl phosphate (R00315, EC 2.7.2.1). Catalysed by acetate kinase: ackA (A3Q41_00714).

Reductive pentose phosphate cycle (Calvin cycle) (module M00165, partly present)
1) CO2 + D-Ribulose 1,5-bisphosphate <=> 3-Phospho-D-glycerate. Reaction R00024. No gene is listed for this step.
2) 3-Phospho-D-glycerate <=> 3-Phospho-D-glyceroyl phosphate. ATP + 3-Phospho-D-glycerate <=> ADP + 3-Phospho-D-glyceroyl phosphate (R01512, EC 2.7.2.3). Catalysed by phosphoglycerate kinase: pgk (A3Q41_03917).
3) 3-Phospho-D-glyceroyl phosphate <=> D-Glyceraldehyde 3-phosphate. D-Glyceraldehyde 3-phosphate + Orthophosphate + NAD+ <=> 3-Phospho-D-glyceroyl phosphate + NADH + H+ (R01061, EC 1.2.1.12). Catalysed by glyceraldehyde 3-phosphate dehydrogenase (phosphorylating): gapA (A3Q41_03916).
4) D-Glyceraldehyde 3-phosphate <=> Glycerone phosphate (R01015, EC 5.3.1.1). Catalysed by triosephosphate isomerase (TIM): tpiA (A3Q41_03918).
5) D-Glyceraldehyde 3-phosphate + Glycerone phosphate <=> D-Fructose 1,6-bisphosphate. D-Fructose 1,6-bisphosphate <=> Glycerone phosphate + D-Glyceraldehyde 3-phosphate (R01068, EC 4.1.2.13). Catalysed by fructose-bisphosphate aldolase, class II: fba_1 (A3Q41_00784), fba_2 (A3Q41_02438).
6) D-Fructose 1,6-bisphosphate <=> D-Fructose 6-phosphate. D-Fructose 1,6-bisphosphate + H2O <=> D-Fructose 6-phosphate + Orthophosphate (R00762, EC 3.1.3.11). Catalysed by fructose-1,6-bisphosphatase II: glpX (A3Q41_00306).
7) D-Fructose 6-phosphate + D-Glyceraldehyde 3-phosphate <=> D-Erythrose 4-phosphate + D-Xylulose 5-phosphate. Reaction R01067 (fas2, tkt), as in step 8 of module M00004.
8) D-Erythrose 4-phosphate + Glycerone phosphate <=> Sedoheptulose 1,7-bisphosphate. Sedoheptulose 1,7-bisphosphate <=> Glycerone phosphate + D-Erythrose 4-phosphate (R01829, EC 4.1.2.13). Catalysed by fructose-bisphosphate aldolase, class II: fba_1, fba_2.
9) From the product of step 7: D-Erythrose 4-phosphate + D-Fructose 6-phosphate <=> Sedoheptulose 7-phosphate + D-Glyceraldehyde 3-phosphate. Reaction R08575 (tal), as in step 7 of module M00004.
10) From the product of step 8: Sedoheptulose 1,7-bisphosphate <=> Sedoheptulose 7-phosphate. Reaction R01845. No gene is listed for this step.
11) Sedoheptulose 7-phosphate + D-Glyceraldehyde 3-phosphate <=> D-Ribose 5-phosphate + D-Xylulose 5-phosphate. Reaction R01641 (fas2, tkt), as in step 6 of module M00004.
12) D-Ribose 5-phosphate <=> D-Ribulose 5-phosphate. Reaction R01056 (rpiB), as in step 5 of module M00004.
13) From the product of step 11: D-Xylulose 5-phosphate <=> D-Ribulose 5-phosphate. Reaction R01529 (rpe), as in step 4 of module M00004.
14) D-Ribulose 5-phosphate <=> D-Ribulose 1,5-bisphosphate. Reaction R01523. No gene is listed for this step.

Phenylacetate degradation, phenylaxetate => acetyl-CoA/succinyl-CoA (module M00878, partly present)
1) Phenylacetic acid <=> Phenylacetyl-CoA. ATP + Phenylacetic acid + CoA <=> AMP + Diphosphate + Phenylacetyl-CoA (R02539, EC 6.2.1.30). Catalysed by phenylacetate-CoA ligase: paaK (A3Q41_01166).
2) Phenylacetyl-CoA <=> 2-(1,2-Epoxy-1,2-dihydrophenyl)acetyl-CoA. Phenylacetyl-CoA + Oxygen + NADPH + H+ <=> 2-(1,2-Epoxy-1,2-dihydrophenyl)acetyl-CoA + H2O + NADP+ (R09838, EC 1.14.13.149). Catalysed by ring-1,2-phenylacetyl-CoA epoxidase subunit PaaA: paaA (A3Q41_01161); ring-1,2-phenylacetyl-CoA epoxidase subunit PaaB: paaB (A3Q41_01162); ring-1,2-phenylacetyl-CoA epoxidase subunit PaaC: paaC (A3Q41_01163); ring-1,2-phenylacetyl-CoA epoxidase subunit PaaD: paaD (A3Q41_01164); ring-1,2-phenylacetyl-CoA epoxidase subunit PaaE: paaE (A3Q41_01165).
3) 2-(1,2-Epoxy-1,2-dihydrophenyl)acetyl-CoA <=> 2-Oxepin-2(3H)-ylideneacetyl-CoA (R09837, EC 5.3.3.18). Catalysed by 2-(1,2-epoxy-1,2-dihydrophenyl)acetyl-CoA isomerase: paaG_1 (A3Q41_01160), paaG_2 (A3Q41_03562).
4) 2-Oxepin-2(3H)-ylideneacetyl-CoA <=> 3-Oxo-5,6-dehydrosuberyl-CoA semialdehyde. 2-Oxepin-2(3H)-ylideneacetyl-CoA + H2O <=> 3-Oxo-5,6-dehydrosuberyl-CoA semialdehyde (R09836, EC 3.3.2.12). Catalysed by oxepin-CoA hydrolase / 3-oxo-5,6-dehydrosuberyl-CoA semialdehyde dehydrogenase: paaZ_1 (A3Q41_01155).
5) 3-Oxo-5,6-dehydrosuberyl-CoA semialdehyde <=> 3-Oxo-5,6-dehydrosuberyl-CoA. 3-Oxo-5,6-dehydrosuberyl-CoA semialdehyde + NADP+ + H2O <=> 3-Oxo-5,6-dehydrosuberyl-CoA + NADPH + H+ (R09820, EC 1.2.1.91). Catalysed by oxepin-CoA hydrolase / 3-oxo-5,6-dehydrosuberyl-CoA semialdehyde dehydrogenase: paaZ_1.
6) 3-Oxo-5,6-dehydrosuberyl-CoA <=> 5-Carboxy-2-pentenoyl-CoA. 3-Oxo-5,6-dehydrosuberyl-CoA + CoA <=> 5-Carboxy-2-pentenoyl-CoA + Acetyl-CoA (R09839, EC 2.3.1.223). Catalysed by 2-(1,2-epoxy-1,2-dihydrophenyl)acetyl-CoA isomerase: paaG_1, paaG_2.
7) 5-Carboxy-2-pentenoyl-CoA <=> (3S)-3-Hydroxyadipyl-CoA. 5-Carboxy-2-pentenoyl-CoA + H2O <=> (3S)-3-Hydroxyadipyl-CoA (R06942, EC 4.2.1.17). Catalysed by enoyl-CoA hydratase: echA8_1 (A3Q41_00075), A3Q41_03502; 3-hydroxyacyl-CoA dehydrogenase / enoyl-CoA hydratase / 3-hydroxybutyryl-CoA epimerase: fadJ_1 (A3Q41_01035), fadJ_2 (A3Q41_01197), fadJ_3 (A3Q41_02347).
8) (3S)-3-Hydroxyadipyl-CoA <=> 3-Oxoadipyl-CoA. (3S)-3-Hydroxyadipyl-CoA + NAD+ <=> 3-Oxoadipyl-CoA + NADH + H+ (R06941, EC 1.1.1.157, 1.1.1.35). Catalysed by 3-hydroxyacyl-CoA dehydrogenase: hbd_2 (A3Q41_03003); 3-hydroxybutyryl-CoA dehydrogenase: hbd_2 (A3Q41_03003), fadB2_1 (A3Q41_00614), hbd_1 (A3Q41_01159), fadB2_2 (A3Q41_01871); 3-hydroxyacyl-CoA dehydrogenase / enoyl-CoA hydratase / 3-hydroxybutyryl-CoA epimerase: fadJ_1, fadJ_2, fadJ_3.
9) 3-Oxoadipyl-CoA <=> Succinyl-CoA. Succinyl-CoA + Acetyl-CoA <=> CoA + 3-Oxoadipyl-CoA (R00829, EC 2.3.1.16). Catalysed by acetyl-CoA acyltransferase: fadA_2 (A3Q41_02014), paaJ_2 (A3Q41_03818).

Reductive citrate cycle (Arnon-Buchanan cycle) (module M00173, partly present)
1) Acetyl-CoA <=> Pyruvate. Reaction R01196 or R10866. No gene is listed for this step.
2) Pyruvate <=> Phosphoenolpyruvate. Reaction R00199 or R00206. No gene is listed for this step.
3) Phosphoenolpyruvate <=> Oxaloacetate. Orthophosphate + Oxaloacetate <=> H2O + Phosphoenolpyruvate + CO2 (R00345, EC 4.1.1.31). Catalysed by phosphoenolpyruvate carboxylase: ppc (A3Q41_03920).
* Alternative to steps 2-3: Pyruvate <=> Oxaloacetate. ATP + Pyruvate + HCO3- <=> ADP + Orthophosphate + Oxaloacetate (R00344, EC 6.4.1.1). Catalysed by pyruvate carboxylase: cfiB (A3Q41_03567).
4) Oxaloacetate <=> (S)-Malate. Reaction R00342. No gene is listed for this step.
5) (S)-Malate <=> Fumarate. (S)-Malate <=> Fumarate + H2O (R01082, EC 4.2.1.2). Catalysed by fumarate hydratase, class II: fumC (A3Q41_00307).
6) Fumarate <=> Succinate. Quinone + Succinate <=> Hydroquinone + Fumarate (R02164, EC 1.3.5.1). Catalysed by succinate dehydrogenase flavoprotein subunit: sdhA (A3Q41_03281); succinate dehydrogenase iron-sulfur subunit: sdhB (A3Q41_03280); succinate dehydrogenase cytochrome b subunit: sdhC (A3Q41_03283); succinate dehydrogenase membrane anchor subunit: A3Q41_03282.
7) Succinate <=> Succinyl-CoA. ATP + Succinate + CoA <=> ADP + Orthophosphate + Succinyl-CoA (R00405, EC 6.2.1.5). Catalysed by succinyl-CoA synthetase alpha subunit: sucD (A3Q41_02745); succinyl-CoA synthetase beta subunit: sucC (A3Q41_02744).
8) Succinyl-CoA <=> 2-Oxoglutarate. Reaction R01197. No gene is listed for this step.
9) 2-Oxoglutarate <=> Isocitrate. Isocitrate + NADP+ <=> 2-Oxoglutarate + CO2 + NADPH + H+ (R00267, EC 1.1.1.42). Catalysed by isocitrate dehydrogenase: icd (A3Q41_04869).
10) Isocitrate <=> cis-Aconitate. Isocitrate <=> cis-Aconitate + H2O (R01900, EC 4.2.1.3). Catalysed by aconitate hydratase A / 2-methylisocitrate dehydratase: acnA (A3Q41_03945).
11) cis-Aconitate <=> Citrate. Citrate <=> cis-Aconitate + H2O (R01325, EC 4.2.1.3). Catalysed by aconitate hydratase A / 2-methylisocitrate dehydratase: acnA.
12) Citrate <=> (3S)-Citryl-CoA. Reaction R01322. No gene is listed for this step.
13) (3S)-Citryl-CoA <=> Oxaloacetate + Acetyl-CoA. Reaction R00354. No gene is listed for this step.

Lysine degradation, bacteria, L-lysine => glutarate => succinate/acetyl-CoA (module M00957, partly present)
1) L-Lysine <=> 5-Aminopentanamide. L-Lysine + Oxygen <=> 5-Aminopentanamide + CO2 + H2O (R00449, EC 1.13.12.2). Catalysed by lysine 2-monooxygenase: iaaM (A3Q41_03073).
2) 5-Aminopentanamide <=> 5-Aminopentanoate. 5-Aminopentanamide + H2O <=> 5-Aminopentanoate + Ammonia (R02273, EC 3.5.1.30). Catalysed by 5-aminopentanamidase: ramA_3 (A3Q41_03072).
3) 5-Aminopentanoate <=> 5-Oxopentanoate. 5-Aminopentanoate + 2-Oxoglutarate <=> 5-Oxopentanoate + L-Glutamate (R02274, EC 2.6.1.48). Catalysed by 4-aminobutyrate aminotransferase / (S)-3-amino-2-methylpropionate transaminase / 5-aminovalerate transaminase: gabT_2 (A3Q41_03076).
4) 5-Oxopentanoate <=> Glutarate. 5-Oxopentanoate + NAD+ + H2O <=> Glutarate + NADH + H+ (R02401, EC 1.2.1.20). Catalysed by succinate-semialdehyde dehydrogenase / glutarate-semialdehyde dehydrogenase: gabD2 (A3Q41_01413), sad_1 (A3Q41_02739), sad_2 (A3Q41_02969), sad_3 (A3Q41_03077), sad_4 (A3Q41_04491), aldh (A3Q41_04870).
5) Glutarate + 2-Oxoglutarate <=> (S)-2-Hydroxyglutarate + Succinate. Reaction R12216. No gene is listed for this step.
6) (S)-2-Hydroxyglutarate <=> 2-Oxoglutarate. Reaction R12217. No gene is listed for this step.
7) From the product of step 4: Glutarate <=> Glutaryl-CoA. Reaction R13035. No gene is listed for this step.
8) Glutaryl-CoA <=> Crotonoyl-CoA. Glutaryl-CoA + Electron-transferring flavoprotein <=> Crotonoyl-CoA + Reduced electron-transferring flavoprotein + CO2 (R02488, EC 1.3.8.6). Catalysed by glutaryl-CoA dehydrogenase: acdA_5 (A3Q41_03096), acdA_6 (A3Q41_03279).
9) Crotonoyl-CoA <=> (S)-3-Hydroxybutanoyl-CoA. (S)-3-Hydroxybutanoyl-CoA <=> Crotonoyl-CoA + H2O (R03026, EC 4.2.1.17). Catalysed by enoyl-CoA hydratase: echA8_1, A3Q41_03502; 3-hydroxyacyl-CoA dehydrogenase / enoyl-CoA hydratase / 3-hydroxybutyryl-CoA epimerase: fadJ_1, fadJ_2, fadJ_3.
10) (S)-3-Hydroxybutanoyl-CoA <=> Acetoacetyl-CoA. (S)-3-Hydroxybutanoyl-CoA + NAD+ <=> Acetoacetyl-CoA + NADH + H+ (R01975, EC 1.1.1.35). Catalysed by 3-hydroxyacyl-CoA dehydrogenase: hbd_2; 3-hydroxyacyl-CoA dehydrogenase / enoyl-CoA hydratase / 3-hydroxybutyryl-CoA epimerase: fadJ_1, fadJ_2, fadJ_3.
11) Acetoacetyl-CoA <=> Acetyl-CoA. 2 Acetyl-CoA <=> CoA + Acetoacetyl-CoA (R00238, EC 2.3.1.16, 2.3.1.9). Catalysed by acetyl-CoA C-acetyltransferase: A3Q41_00363, fadA_1 (A3Q41_01036), A3Q41_01228, fadI (A3Q41_01972), fadA_3 (A3Q41_02247), fadA_4 (A3Q41_02348), fadA_5 (A3Q41_03093), pcaF (A3Q41_04524), A3Q41_04658; acetyl-CoA acyltransferase: fadA_2, paaJ_2.

F420 biosynthesis, archaea (module M00378, partly present)
1) 5-Amino-6-(1-D-ribitylamino)uracil <=> 5-Amino-5-(4-hydroxybenzyl)-6-(D-ribitylimino)-5,6-dihydrouracil. 5-Amino-6-(1-D-ribitylamino)uracil + L-Tyrosine + S-Adenosyl-L-methionine <=> 5-Amino-5-(4-hydroxybenzyl)-6-(D-ribitylimino)-5,6-dihydrouracil + Iminoglycine + L-Methionine + 5'-Deoxyadenosine (R12161, EC 2.5.1.147). Catalysed by FO synthase: fbiC (A3Q41_00251).
2) 5-Amino-5-(4-hydroxybenzyl)-6-(D-ribitylimino)-5,6-dihydrouracil <=> 7,8-Didemethyl-8-hydroxy-5-deazariboflavin. 5-Amino-5-(4-hydroxybenzyl)-6-(D-ribitylimino)-5,6-dihydrouracil + S-Adenosyl-L-methionine <=> 7,8-Didemethyl-8-hydroxy-5-deazariboflavin + Ammonia + L-Methionine + 5'-Deoxyadenosine (R12162, EC 4.3.1.32). Catalysed by FO synthase: fbiC.
3) New starting compound: (2S)-2-Phospholactate <=> (2S)-Lactyl-2-diphospho-5'-guanosine. (2S)-2-Phospholactate + GTP <=> (2S)-Lactyl-2-diphospho-5'-guanosine + Diphosphate (R09397, EC 2.7.7.68). Catalysed by 2-phospho-L-lactate/phosphoenolpyruvate guanylyltransferase: cofC (A3Q41_03554).
4) (2S)-Lactyl-2-diphospho-5'-guanosine + 7,8-Didemethyl-8-hydroxy-5-deazariboflavin <=> Coenzyme F420-0. 7,8-Didemethyl-8-hydroxy-5-deazariboflavin + (2S)-Lactyl-2-diphospho-5'-guanosine <=> Coenzyme F420-0 + GMP (R09398, EC 2.7.8.28). Catalysed by LPPG:FO 2-phospho-L-lactate transferase: cofD (A3Q41_03366).
5) Coenzyme F420-0 <=> Coenzyme F420-1. Coenzyme F420-0 + GTP + L-Glutamate <=> Coenzyme F420-1 + GDP + Orthophosphate (R09399, EC 6.3.2.31). Catalysed by dehydro coenzyme F420 reductase / coenzyme F420-0:L-glutamate ligase / coenzyme F420-1:gamma-L-glutamate ligase: fbiB_1 (A3Q41_03365).
6) Coenzyme F420-1 <=> Coenzyme F420. Coenzyme F420-1 + GTP + L-Glutamate <=> Coenzyme F420 + GDP + Orthophosphate (R09400, EC 6.3.2.34). Catalysed by dehydro coenzyme F420 reductase / coenzyme F420-0:L-glutamate ligase / coenzyme F420-1:gamma-L-glutamate ligase: fbiB_1.

Trans-cinnamate degradation, trans-cinnamate => acetyl-CoA (module M00545, partly present)
1) trans-Cinnamate <=> cis-3-(3-Carboxyethenyl)-3,5-cyclohexadiene-1,2-diol. trans-Cinnamate + Oxygen + NADH + H+ <=> cis-3-(3-Carboxyethenyl)-3,5-cyclohexadiene-1,2-diol + NAD+ (R06783, EC 1.14.12.19). Catalysed by 3-phenylpropionate/trans-cinnamate dioxygenase ferredoxin reductase component: camA (A3Q41_00445), bedA (A3Q41_02050), thcD_1 (A3Q41_02200), thcD_2 (A3Q41_04674); 3-phenylpropionate/trans-cinnamate dioxygenase ferredoxin component: hcaC (A3Q41_01251).
2) cis-3-(3-Carboxyethenyl)-3,5-cyclohexadiene-1,2-diol <=> trans-2,3-Dihydroxycinnamate. Reaction R06785. No gene is listed for this step.
3) From the substrate of step 1: trans-Cinnamate => trans-3-Hydroxycinnamate. Reaction R06781. No gene is listed for this step.
4) trans-3-Hydroxycinnamate <=> trans-2,3-Dihydroxycinnamate. trans-3-Hydroxycinnamate + Oxygen + NADH + H+ <=> trans-2,3-Dihydroxycinnamate + H2O + NAD+ (R06787, EC 1.14.13.127). Catalysed by 3-(3-hydroxy-phenyl)propionate hydroxylase: mhpA_1 (A3Q41_01213), mhpA_2 (A3Q41_02053).
5) trans-2,3-Dihydroxycinnamate <=> 2-Hydroxy-6-ketononatrienedioate. trans-2,3-Dihydroxycinnamate + Oxygen <=> 2-Hydroxy-6-ketononatrienedioate (R06788, EC 1.13.11.16). Catalysed by 2,3-dihydroxyphenylpropionate 1,2-dioxygenase: mhpB (A3Q41_02897).
6) 2-Hydroxy-6-ketononatrienedioate <=> 2-Hydroxy-2,4-pentadienoate. 2-Hydroxy-6-ketononatrienedioate + H2O <=> 2-Hydroxy-2,4-pentadienoate + Fumarate (R06789, EC 3.7.1.14). Catalysed by 2-hydroxy-6-oxonona-2,4-dienedioate hydrolase: bphD_2 (A3Q41_02900).
7) 2-Hydroxy-2,4-pentadienoate <=> 4-Hydroxy-2-oxopentanoate. Reaction R02601. No gene is listed for this step.
8) 4-Hydroxy-2-oxopentanoate <=> Acetaldehyde. Acetaldehyde + Pyruvate <=> 4-Hydroxy-2-oxopentanoate (R00750, EC 4.1.3.39). Catalysed by 4-hydroxy 2-oxovalerate aldolase: mhpE (A3Q41_02907).
9) Acetaldehyde <=> Acetyl-CoA. Acetaldehyde + CoA + NAD+ <=> Acetyl-CoA + NADH + H+ (R00228, EC 1.2.1.10). Catalysed by acetaldehyde dehydrogenase: dmpF (A3Q41_02908).

Ectoine biosynthesis, aspartate => ectoine (module M00033, partly present)
1) L-Aspartate <=> 4-Phospho-L-aspartate. ATP + L-Aspartate <=> ADP + 4-Phospho-L-aspartate (R00480, EC 2.7.2.4). Catalysed by aspartate kinase: ask (A3Q41_01007).
2) 4-Phospho-L-aspartate <=> L-Aspartate 4-semialdehyde. L-Aspartate 4-semialdehyde + Orthophosphate + NADP+ <=> 4-Phospho-L-aspartate + NADPH + H+ (R02291, EC 1.2.1.11). Catalysed by aspartate-semialdehyde dehydrogenase: asd (A3Q41_01006).
3) L-Aspartate 4-semialdehyde <=> L-2,4-Diaminobutanoate. L-Glutamate + L-Aspartate 4-semialdehyde <=> 2-Oxoglutarate + L-2,4-Diaminobutanoate (R06977, EC 2.6.1.76). Catalysed by diaminobutyrate-2-oxoglutarate transaminase: ectB (A3Q41_04500).
4) L-2,4-Diaminobutanoate <=> N(gamma)-Acetyldiaminobutyrate. Reaction R06978. No gene is listed for this step.
5) N(gamma)-Acetyldiaminobutyrate <=> Ectoine. N(gamma)-Acetyldiaminobutyrate <=> H2O + Ectoine (R06979, EC 4.2.1.108). Catalysed by L-ectoine synthase: ectC (A3Q41_04501).

Assimilatory sulfate reduction, sulfate => H2S (module M00176, partly present)
1) Sulfate <=> Adenylyl sulfate. ATP + Sulfate <=> Diphosphate + Adenylyl sulfate (R00529, EC 2.7.7.4). Catalysed by sulfate adenylyltransferase subunit 1: cysNC (A3Q41_04458); sulfate adenylyltransferase subunit 2: cysD (A3Q41_04457).
2) Adenylyl sulfate <=> 3'-Phosphoadenylyl sulfate. Reaction R00509. No gene is listed for this step.
3) 3'-Phosphoadenylyl sulfate <=> Sulfite. Thioredoxin + 3'-Phosphoadenylyl sulfate <=> Thioredoxin disulfide + Sulfite + Adenosine 3',5'-bisphosphate (R02021, EC 1.8.4.8). Catalysed by phosphoadenosine phosphosulfate reductase: cysH (A3Q41_04456).
4) Sulfite <=> Hydrogen sulfide. Hydrogen sulfide + 3 NADP+ + 3 H2O <=> Sulfite + 3 NADPH + 3 H+ (R00858, EC 1.8.1.2). Catalysed by sulfite reductase (NADPH) flavoprotein alpha-component: narB (A3Q41_04577), cysJ (A3Q41_04680). Alternatively: Hydrogen sulfide + 6 Oxidized ferredoxin + 3 H2O <=> Sulfite + 6 Reduced ferredoxin + 6 H+ (R00859, EC 1.8.7.1). Catalysed by sulfite reductase (ferredoxin): sir (A3Q41_04455).

Semi-phosphorylative Entner-Doudoroff pathway, gluconate => glycerate-3P (module M00308, partly present)
1) D-Gluconic acid <=> 2-Dehydro-3-deoxy-D-gluconate. Reaction R01538. No gene is listed for this step.
2) 2-Dehydro-3-deoxy-D-gluconate <=> 2-Dehydro-3-deoxy-6-phospho-D-gluconate. ATP + 2-Dehydro-3-deoxy-D-gluconate <=> ADP + 2-Dehydro-3-deoxy-6-phospho-D-gluconate (R01541, EC 2.7.1.45). Catalysed by 2-dehydro-3-deoxygluconokinase: kdgK_1 (A3Q41_02018), kdgK_3 (A3Q41_04668).
3) 2-Dehydro-3-deoxy-6-phospho-D-gluconate <=> D-Glyceraldehyde 3-phosphate + Pyruvate (R05605, EC 4.1.2.14). Catalysed by 2-dehydro-3-deoxyphosphogluconate aldolase / (4S)-4-hydroxy-2-oxoglutarate aldolase: eda (A3Q41_02020), kdgA (A3Q41_04671).
4) D-Glyceraldehyde 3-phosphate <=> 3-Phospho-D-glyceroyl phosphate. Reaction R01061 (gapA), as in step 3 of module M00165.
5) 3-Phospho-D-glyceroyl phosphate <=> 3-Phospho-D-glycerate. Reaction R01512 (pgk), as in step 2 of module M00165.

Assimilatory nitrate reduction, nitrate => ammonia (module M00531, partly present)
1) Nitrate <=> Nitrite. Reaction R00791 or R00794 or R00796 or R00798. No gene is listed for this step.
2) Nitrite <=> Ammonia. Ammonia + 3 NAD+ + 2 H2O <=> Nitrite + 3 NADH + 3 H+ (R00787, EC 1.7.1.15, 1.7.1.4). Catalysed by nitrite reductase (NADH) large subunit: nasD_1 (A3Q41_03415); nitrite reductase (NADH) small subunit: nirD (A3Q41_03416); nitrite reductase [NAD(P)H] small subunit: nasE (A3Q41_03991); nitrite reductase [NAD(P)H] large subunit: nasD_2 (A3Q41_03992). Alternatively: Ammonia + 3 NADP+ + 2 H2O <=> Nitrite + 3 NADPH + 3 H+ (R00789, EC 1.7.1.4). Catalysed by nitrite reductase [NAD(P)H] small subunit: nasE; nitrite reductase [NAD(P)H] large subunit: nasD_2.

Further reactions
* Acetyl-CoA <=> Malonyl-CoA. ATP + Acetyl-CoA + HCO3- <=> ADP + Orthophosphate + Malonyl-CoA (R00742, EC 6.4.1.2). Catalysed by acetyl-CoA carboxylase biotin carboxyl carrier protein: A3Q41_03395; acetyl-CoA/propionyl-CoA/long-chain acyl-CoA carboxylase, biotin carboxylase, biotin carboxyl carrier protein: accC_2 (A3Q41_03030), accC_3 (A3Q41_03337); acetyl-CoA/propionyl-CoA carboxylase carboxyl transferase subunit: accD6 (A3Q41_04410).
* 3-Hydroxypropionyl-CoA <=> Propenoyl-CoA. 3-Hydroxypropionyl-CoA <=> Propenoyl-CoA + H2O (R03045, EC 4.2.1.17). Catalysed by enoyl-CoA hydratase: echA8_1, A3Q41_03502; 3-hydroxyacyl-CoA dehydrogenase / enoyl-CoA hydratase / 3-hydroxybutyryl-CoA epimerase: fadJ_1, fadJ_2, fadJ_3.
* Propanoyl-CoA <=> (S)-Methylmalonyl-CoA. ATP + Propanoyl-CoA + HCO3- <=> ADP + Orthophosphate + (S)-Methylmalonyl-CoA (R01859, EC 6.4.1.3). Catalysed by acetyl-CoA/propionyl-CoA/long-chain acyl-CoA carboxylase, biotin carboxylase, biotin carboxyl carrier protein: accC_2, accC_3; acetyl-CoA/propionyl-CoA carboxylase carboxyl transferase subunit: accD6; propionyl-CoA/long-chain acyl-CoA carboxylase carboxyl transferase subunit: accD5_3 (A3Q41_03028), accD5_4 (A3Q41_03350).
* (S)-Methylmalonyl-CoA <=> (R)-Methylmalonyl-CoA. (R)-Methylmalonyl-CoA <=> (S)-Methylmalonyl-CoA (R02765, EC 5.1.99.1). Catalysed by methylmalonyl-CoA/ethylmalonyl-CoA epimerase: A3Q41_04659.
* (R)-Methylmalonyl-CoA <=> Succinyl-CoA (R00833, EC 5.4.99.2). Catalysed by methylmalonyl-CoA mutase: mutA (A3Q41_03961), mutB (A3Q41_03962).
* 3-Methylfumaryl-CoA <=> (3S)-Citramalyl-CoA. 3-Methylfumaryl-CoA + H2O <=> (3S)-Citramalyl-CoA (R09282, EC 4.2.1.153). Catalysed by 3-methylfumaryl-CoA hydratase: meh (A3Q41_04797).
* (2S)-Ethylmalonyl-CoA <=> (2R)-Ethylmalonyl-CoA (R09979, EC 5.1.99.1). Catalysed by methylmalonyl-CoA/ethylmalonyl-CoA epimerase: A3Q41_04659.
* Oxaloacetate + Acetyl-CoA <=> Citrate. Citrate + CoA <=> Acetyl-CoA + H2O + Oxaloacetate (R00351, EC 2.3.3.1). Catalysed by citrate synthase: citA_1 (A3Q41_02184), prpC2 (A3Q41_02185), citA_2 (A3Q41_02654), gltA2 (A3Q41_02659).
* Isocitrate <=> Oxalosuccinate. Isocitrate + NADP+ <=> Oxalosuccinate + NADPH + H+ (R01899, EC 1.1.1.42). Catalysed by isocitrate dehydrogenase: icd.
* Oxalosuccinate <=> 2-Oxoglutarate. Oxalosuccinate <=> 2-Oxoglutarate + CO2 (R00268, EC 1.1.1.42). Catalysed by isocitrate dehydrogenase: icd.
* 2-Oxoglutarate <=> L-Glutamate. L-Glutamate + NADP+ + H2O <=> 2-Oxoglutarate + Ammonia + NADPH + H+ (R00248, EC 1.4.1.13). Catalysed by glutamate synthase (NADPH) large chain: gltB_1 (A3Q41_01515), gltB_2 (A3Q41_04217); glutamate synthase (NADPH) small chain: gltD_1 (A3Q41_01514), gltD_2 (A3Q41_04216).
* L-2-Aminoadipate 6-semialdehyde <=> L-2-Aminoadipate (R13037). Catalysed by L-aminoadipate-semialdehyde dehydrogenase: gabD_2 (A3Q41_01467).
* Glycine <=> L-Serine. 5,10-Methylenetetrahydrofolate + Glycine + H2O <=> Tetrahydrofolate + L-Serine (R00945, EC 2.1.2.1). Catalysed by glycine hydroxymethyltransferase: glyA1 (A3Q41_00312), glyA2 (A3Q41_01239).
* Hydroxypyruvate <=> D-Glycerate. D-Glycerate + NAD+ <=> Hydroxypyruvate + NADH + H+ (R01388, EC 1.1.1.26). Catalysed by glyoxylate reductase: A3Q41_02726.
* D-Glycerate <=> 2-Phospho-D-glycerate. D-Glycerate + ATP <=> 2-Phospho-D-glycerate + ADP (R08572, EC 2.7.1.165). Catalysed by glycerate 2-kinase: garK_1 (A3Q41_03142), garK_2 (A3Q41_04351), garK_3 (A3Q41_04784).
* 2-Phospho-D-glycerate <=> Phosphoenolpyruvate. 2-Phospho-D-glycerate <=> Phosphoenolpyruvate + H2O (R00658, EC 4.2.1.11). Catalysed by enolase 1/2/3: eno (A3Q41_02855).
* 4-Methylbenzyl alcohol <=> p-Tolualdehyde. 4-Methylbenzyl alcohol + NAD+ <=> p-Tolualdehyde + NADH + H+ (R05282, EC 1.1.1.90). Catalysed by aryl-alcohol dehydrogenase: xylB_2 (A3Q41_02406).
* 2-Methylbenzyl alcohol <=> 2-Methylbenzaldehyde. 2-Methylbenzyl alcohol + NAD+ <=> 2-Methylbenzaldehyde + NADH + H+ (R05348, EC 1.1.1.90). Catalysed by aryl-alcohol dehydrogenase: xylB_2.
* 3-Methylbenzyl alcohol <=> 3-Methylbenzaldehyde. 3-Methylbenzyl alcohol + NAD+ <=> 3-Methylbenzaldehyde + NADH + H+ (R05347, EC 1.1.1.90). Catalysed by aryl-alcohol dehydrogenase: xylB_2.
* Acetate <=> Acetyl-CoA. ATP + Acetate + CoA <=> AMP + Diphosphate + Acetyl-CoA (R00235, EC 6.2.1.1). Catalysed by acetyl-CoA synthetase: acsA_1 (A3Q41_00966), acsA_2 (A3Q41_01920).
* 10-Formyltetrahydrofolate <=> 5,10-Methenyltetrahydrofolate. 5,10-Methenyltetrahydrofolate + H2O <=> 10-Formyltetrahydrofolate + H+ (R01655, EC 3.5.4.9). Catalysed by methylenetetrahydrofolate dehydrogenase (NADP+) / methenyltetrahydrofolate cyclohydrolase: folD_1 (A3Q41_01256), folD_2 (A3Q41_03260).
* 5,10-Methenyltetrahydrofolate <=> 5,10-Methylenetetrahydrofolate. 5,10-Methylenetetrahydrofolate + NADP+ <=> 5,10-Methenyltetrahydrofolate + NADPH (R01220, EC 1.5.1.5). Catalysed by methylenetetrahydrofolate dehydrogenase (NADP+) / methenyltetrahydrofolate cyclohydrolase: folD_1, folD_2.
* 5,10-Methylenetetrahydrofolate <=> 5-Methyltetrahydrofolate. 5-Methyltetrahydrofolate + NAD+ <=> 5,10-Methylenetetrahydrofolate + NADH + H+ (R07168, EC 1.5.1.54). Catalysed by methylenetetrahydrofolate reductase (NADH): metF (A3Q41_04313).
* 2,5-Dihydroxypyridine <=> N-Formylmaleamic acid. 2,5-Dihydroxypyridine + Oxygen <=> N-Formylmaleamic acid (R09125, EC 1.13.11.9). Catalysed by 2,5-dihydroxypyridine 5,6-dioxygenase: nicX (A3Q41_00020).
* (2R)-O-Phospho-3-sulfolactate <=> (2R)-3-Sulfolactate. (2R)-O-Phospho-3-sulfolactate + H2O <=> (2R)-3-Sulfolactate + Orthophosphate (R05789, EC 3.1.3.71). Catalysed by 2-phosphosulfolactate phosphatase: comB (A3Q41_03679).
* 2-Hydroxy-5-carboxymethylmuconate semialdehyde <=> 5-Carboxymethyl-2-hydroxymuconate. 2-Hydroxy-5-carboxymethylmuconate semialdehyde + NAD+ + H2O <=> 5-Carboxymethyl-2-hydroxymuconate + NADH + H+ (R04418, EC 1.2.1.60). Catalysed by 5-carboxymethyl-2-hydroxymuconic-semialdehyde dehydrogenase: xylG_2 (A3Q41_02965).
* L-Ribulose 5-phosphate <=> D-Xylulose 5-phosphate (R05850, EC 5.1.3.4). Catalysed by L-ribulose-5-phosphate 4-epimerase: ulaF (A3Q41_02982).
* 3-Oxopropanoate <=> Acetyl-CoA. 3-Oxopropanoate + CoA + NAD+ <=> Acetyl-CoA + CO2 + NADH + H+ (R00705, EC 1.2.1.18, 1.2.1.27). Catalysed by malonate-semialdehyde dehydrogenase (acetylating) / methylmalonate-semialdehyde dehydrogenase: bauC_1 (A3Q41_00079), bauC_2 (A3Q41_04394).
* 3-Oxopropanoate <=> Acetyl-CoA. 3-Oxopropanoate + CoA + NADP+ <=> Acetyl-CoA + CO2 + NADPH + H+ (R00706, EC 1.2.1.18). Catalysed by malonate-semialdehyde dehydrogenase (acetylating) / methylmalonate-semialdehyde dehydrogenase: bauC_1, bauC_2.
* D-Fructose 6-phosphate <=> D-Fructose 1,6-bisphosphate. ATP + D-Fructose 6-phosphate <=> ADP + D-Fructose 1,6-bisphosphate (R00756, EC 2.7.1.11). Catalysed by ATP-dependent phosphofructokinase / diphosphate-dependent phosphofructokinase: pfkA (A3Q41_03529).
* 2-Oxo-2,3-dihydrofuran-5-acetate <=> 3-Oxoadipate. 2-Oxo-2,3-dihydrofuran-5-acetate + H2O <=> 3-Oxoadipate (R02991, EC 3.1.1.24). Catalysed by 3-oxoadipate enol-lactonase / 4-carboxymuconolactone decarboxylase: catD_2 (A3Q41_04522).
* Ectoine <=> N(alpha)-Acetyl-L-2,4-diaminobutyrate. Ectoine + H2O <=> N(alpha)-Acetyl-L-2,4-diaminobutyrate (R09800, EC 3.5.4.44). Catalysed by ectoine hydrolase: doeA (A3Q41_04489).
* Benzyl alcohol <=> Benzaldehyde. Benzyl alcohol + NAD+ <=> Benzaldehyde + NADH + H+ (R01763, EC 1.1.1.90). Catalysed by aryl-alcohol dehydrogenase: xylB_2.
* (Z)-But-2-ene-1,2,3-tricarboxylate <=> (2S,3R)-3-Hydroxybutane-1,2,3-tricarboxylate. (2S,3R)-3-Hydroxybutane-1,2,3-tricarboxylate <=> (Z)-But-2-ene-1,2,3-tricarboxylate + H2O (R04425, EC 4.2.1.99). Catalysed by aconitate hydratase A / 2-methylisocitrate dehydratase: acnA.
* (S)-Malate <=> Oxaloacetate. (S)-Malate + Quinone <=> Oxaloacetate + Hydroquinone (R00361, EC 1.1.5.4). Catalysed by malate dehydrogenase (quinone): mqo (A3Q41_03633).
* Acetaldehyde <=> Acetate. Acetaldehyde + NAD+ + H2O <=> Acetate + NADH + H+ (R00710, EC 1.2.1.3). Catalysed by aldehyde dehydrogenase (NAD+): styD_2 (A3Q41_02910).
* Acetaldehyde <=> Acetate. Acetaldehyde + NADP+ + H2O <=> Acetate + NADPH + H+ (R00711, EC 1.2.1.5, 1.2.1.-). Catalysed by aldehyde dehydrogenase (NAD(P)+): A3Q41_01996; aldehyde dehydrogenase: thcA (A3Q41_03128).
* Glycolate <=> Glyoxylate. Glycolate + Oxygen <=> Glyoxylate + Hydrogen peroxide (R00475, EC 1.1.3.15). Catalysed by glycolate dehydrogenase FAD-linked subunit: A3Q41_00101, A3Q41_00279, A3Q41_01151, A3Q41_02242.
* Glycolate <=> Glyoxylate. Glycolate + Acceptor <=> Glyoxylate + Reduced acceptor (R00476, EC 1.1.99.14). Catalysed by glycolate dehydrogenase FAD-linked subunit: A3Q41_00101, A3Q41_00279, A3Q41_01151, A3Q41_02242.
* Glycolate <=> Glyoxylate. Glycolate + NAD+ <=> Glyoxylate + NADH + H+ (R00717, EC 1.1.1.26). Catalysed by glyoxylate reductase: A3Q41_02726.
* Succinate + 2-Hydroxy-2,4-pentadienoate <=> 2-Hydroxy-6-oxonona-2,4-diene-1,9-dioate. 2-Hydroxy-2,4-pentadienoate + Succinate <=> 2-Hydroxy-6-oxonona-2,4-diene-1,9-dioate + H2O (R02603, EC 3.7.1.14). Catalysed by 2-hydroxy-6-oxonona-2,4-dienedioate hydrolase: bphD_2.
* Fumarate + Acetoacetate <=> 4-Fumarylacetoacetate. Acetoacetate + Fumarate <=> 4-Fumarylacetoacetate + H2O (R01364, EC 3.7.1.2). Catalysed by fumarylacetoacetase: A3Q41_01132.
* (S)-Malate <=> Glyoxylate. (S)-Malate + CoA <=> Acetyl-CoA + H2O + Glyoxylate (R00472, EC 2.3.3.9). Catalysed by malate synthase: glcB_2 (A3Q41_04086).
* Pyruvate <=> Phosphoenolpyruvate. ATP + Pyruvate <=> ADP + Phosphoenolpyruvate (R00200, EC 2.7.1.40). Catalysed by pyruvate kinase: pyk (A3Q41_04215).
* Phosphonoacetate <=> Acetate. Phosphonoacetate + H2O <=> Acetate + Orthophosphate (R00318, EC 3.11.1.2). Catalysed by phosphonoacetate hydrolase: phnA (A3Q41_02879).
* Phosphoenolpyruvate <=> Enolpyruvoyl-2-diphospho-5'-guanosine. Phosphoenolpyruvate + GTP <=> Enolpyruvoyl-2-diphospho-5'-guanosine + Diphosphate (R12646, EC 2.7.7.105). Catalysed by 2-phospho-L-lactate/phosphoenolpyruvate guanylyltransferase: cofC.
* Enolpyruvoyl-2-diphospho-5'-guanosine + 7,8-Didemethyl-8-hydroxy-5-deazariboflavin <=> Dehydro coenzyme F420-0. Enolpyruvoyl-2-diphospho-5'-guanosine + 7,8-Didemethyl-8-hydroxy-5-deazariboflavin <=> GMP + Dehydro coenzyme F420-0 (R12648, EC 2.7.8.28). Catalysed by LPPG:FO 2-phospho-L-lactate transferase: cofD.
* Dehydro coenzyme F420-0 <=> Coenzyme F420-0. Coenzyme F420-0 + FMN <=> Dehydro coenzyme F420-0 + Reduced FMN (R12720, EC 1.3.8.17). Catalysed by dehydro coenzyme F420 reductase / coenzyme F420-0:L-glutamate ligase / coenzyme F420-1:gamma-L-glutamate ligase: fbiB_1.
* Pyruvate <=> Acetyl-CoA. Pyruvate + CoA + NAD+ <=> Acetyl-CoA + CO2 + NADH + H+ (R00209, EC 1.2.1.104). Catalysed by pyruvate dehydrogenase E1 component: aceE_1 (A3Q41_02041), aceE_2 (A3Q41_04405); dihydrolipoyl dehydrogenase: lpdC (A3Q41_00638), pdhD (A3Q41_01139); pyruvate dehydrogenase E2 component (dihydrolipoyllysine-residue acetyltransferase): dlaT (A3Q41_04360).
* Pyruvate + Succinate semialdehyde <=> 2,4-Dihydroxyhept-2-enedioate. Succinate semialdehyde + Pyruvate <=> 2,4-Dihydroxyhept-2-enedioate (R01647, EC 4.1.2.52). Catalysed by 4-hydroxy-2-oxoheptanedioate aldolase: hpcH (A3Q41_02962).
* Succinate semialdehyde <=> Succinate. Succinate semialdehyde + NAD+ + H2O <=> Succinate + NADH + H+ (R00713, EC 1.2.1.16). Catalysed by succinate-semialdehyde dehydrogenase / glutarate-semialdehyde dehydrogenase: gabD2, sad_1, sad_2, sad_3, sad_4, aldh.
* Succinate semialdehyde <=> Succinate. Succinate semialdehyde + NADP+ + H2O <=> Succinate + NADPH + H+ (R00714, EC 1.2.1.16, 1.2.1.79). Catalysed by succinate-semialdehyde dehydrogenase / glutarate-semialdehyde dehydrogenase: gabD2, sad_1, sad_2, sad_3, sad_4, aldh.
* (S)-3-Hydroxybutanoyl-CoA <=> Acetoacetyl-CoA. (S)-3-Hydroxybutanoyl-CoA + NADP+ <=> Acetoacetyl-CoA + NADPH + H+ (R01976, EC 1.1.1.157). Catalysed by 3-hydroxybutyryl-CoA dehydrogenase: hbd_2, fadB2_1, hbd_1, fadB2_2.
* Oxaloacetate <=> Phosphoenolpyruvate. GTP + Oxaloacetate <=> GDP + Phosphoenolpyruvate + CO2 (R00431, EC 4.1.1.32). Catalysed by phosphoenolpyruvate carboxykinase (GTP): pckG (A3Q41_01955).
* Oxaloacetate <=> Phosphoenolpyruvate. ITP + Oxaloacetate <=> IDP + Phosphoenolpyruvate + CO2 (R00726, EC 4.1.1.32). Catalysed by phosphoenolpyruvate carboxykinase (GTP): pckG.
